Cardiolipin Biosynthesis CL(i-14:0/i-16:0/i-18:0/i-15:0) (SMP0063180, PW064139)

Organism: Homo sapiens
Category: Disease

Description:
Cardiolipin (CL) is an important component of the inner mitochondrial membrane where it constitutes about 20% of the total lipid composition. It is essential for the optimal function of numerous enzymes that are involved in mitochondrial energy metabolism. (Wikipedia) Cardiolipin biosynthesis occurs mainly in the mitochondria, but there also exists an alternative synthesis route for CDP-diacylglycerol that takes place in the endoplasmic reticulum. This second route may supplement this pathway. All membrane-localized enzymes are coloured dark green in the image. First, dihydroxyacetone phosphate (or glycerone phosphate) from glycolysis is used by the cytosolic enzyme glycerol-3-phosphate dehydrogenase [NAD(+)] to synthesize sn-glycerol 3-phosphate. Second, the mitochondrial outer membrane enzyme glycerol-3-phosphate acyltransferase esterifies an acyl-group to the sn-1 position of sn-glycerol 3-phosphate to form 1-acyl-sn-glycerol 3-phosphate (lysophosphatidic acid or LPA). Third, the enzyme 1-acyl-sn-glycerol-3-phosphate acyltransferase converts LPA into phosphatidic acid (PA or 1,2-diacyl-sn-glycerol 3-phosphate) by esterifying an acyl-group to the sn-2 position of the glycerol backbone. PA is then transferred to the inner mitochondrial membrane to continue cardiolipin synthesis. Fourth, magnesium-dependent phosphatidate cytidylyltransferase catalyzes the conversion of PA into CDP-diacylglycerol. Fifth, CDP-diacylglycerol--glycerol-3-phosphate 3-phosphatidyltransferase synthesizes phosphatidylglycerophosphate (PGP). Sixth, phosphatidylglycerophosphatase and protein-tyrosine phosphatase dephosphorylates PGP to form phosphatidylglycerol (PG). Last, cardiolipin synthase catalyzes the synthesis of cardiolipin by transferring a phosphatidyl group from a second CDP-diacylglycerol to PG. It requires a divalent metal cation cofactor. Newly synthesized cardiolipins undergo remodeling, a process carried out by the enzyme tafazzin. A mutated tafazzin gene disrupts this post-synthetic remodeling and causes Barth syndrome (BTHS), an X-linked human disease (PMID: 16973164). BTHS patients seem to lack acyl specificity and consequently, many potential cardiolipin species can exist (PMID: 16226238).

Proteins:
Phosphatidate cytidylyltransferase 2 (CDS2, O95674); Cardiolipin synthase (CRLS1, Q9UJA2); CDP-diacylglycerol--glycerol-3-phosphate 3-phosphatidyltransferase, mitochondrial (PGS1, Q32NB8); Glycerol-3-phosphate acyltransferase 1, mitochondrial (GPAM, Q9HCL2); Glycerol-3-phosphate dehydrogenase [NAD(+)], cytoplasmic (GPD1, P21695); Phosphatidylglycerophosphatase and protein-tyrosine phosphatase 1 (PTPMT1, Q8WUK0); 1-acyl-sn-glycerol-3-phosphate acyltransferase epsilon (AGPAT5, Q9NUQ2)

Metabolites:
CDP-DG(i-14:0/i-16:0); CDP-DG(i-18:0/i-15:0); CL(i-14:0/i-16:0/i-18:0/i-15:0); Coenzyme A; Cytidine monophosphate; Cytidine triphosphate; Dihydroxyacetone phosphate; Glycerol 3-phosphate; Hydrogen Ion; Isohexadecanoyl-CoA; Isotetradecanoyl-CoA; LPA(i-14:0/0:0); NAD; NADH; PA(i-14:0/i-16:0); PG(i-14:0/i-16:0); PGP(i-14:0/i-16:0); Phosphate; Pyrophosphate; Water

Reactions:
1. NADH + Dihydroxyacetone phosphate + Hydrogen Ion => NAD + Glycerol 3-phosphate; catalyst: Glycerol-3-phosphate dehydrogenase [NAD(+)], cytoplasmic (GPD1)
2. Isotetradecanoyl-CoA + Glycerol 3-phosphate => Coenzyme A + LPA(i-14:0/0:0); catalyst: Glycerol-3-phosphate acyltransferase 1, mitochondrial (GPAM)
3. LPA(i-14:0/0:0) + Isohexadecanoyl-CoA => Coenzyme A + PA(i-14:0/i-16:0); catalyst: 1-acyl-sn-glycerol-3-phosphate acyltransferase epsilon (AGPAT5)
4. Cytidine triphosphate + PA(i-14:0/i-16:0) => CDP-DG(i-14:0/i-16:0) + Pyrophosphate; catalyst: Phosphatidate cytidylyltransferase 2 (CDS2); EC 2.7.7.41
5. CDP-DG(i-14:0/i-16:0) + Glycerol 3-phosphate => Cytidine monophosphate + PGP(i-14:0/i-16:0); catalyst: CDP-diacylglycerol--glycerol-3-phosphate 3-phosphatidyltransferase, mitochondrial (PGS1); EC 2.7.8.5
6. Water + PGP(i-14:0/i-16:0) => PG(i-14:0/i-16:0) + Phosphate; catalyst: Phosphatidylglycerophosphatase and protein-tyrosine phosphatase 1 (PTPMT1)
7. PG(i-14:0/i-16:0) + CDP-DG(i-18:0/i-15:0) => Cytidine monophosphate + CL(i-14:0/i-16:0/i-18:0/i-15:0); catalyst: Cardiolipin synthase (CRLS1)

Linked pathways:
Glycolysis via Dihydroxyacetone phosphate

References:
PMID 16678169, PMID 21173190, PMID 22409430, PMID 18238778, PMID 16460752, PMID 24549054, PMID 7772607, PMID 14702039, PMID 17974005